output_orthofinder_from_CFT073 (PaulineGHG/aucomana): 4-deoxy-L-threo-hex-4-enopyranuronate degradation
Organism: an organism or community that the file does not name
3 reactions and 3 genes.

- 5-dehydro-4-deoxy-D-glucuronate <=> 3-deoxy-D-glycero-2,5-hexodiulosonate in the cytosol. 4-deoxy-L-threo-5-hexosulose-uronate ketol-isomerase, encoded by SF2853.
- 2-dehydro-3-deoxy-D-gluconate + ATP => H+ + 2-dehydro-3-deoxy-D-gluconate 6-phosphate + ADP in the cytosol. 2-dehydro-3-deoxygluconokinase, encoded by SF3557.
- 2-dehydro-3-deoxy-D-gluconate 6-phosphate => pyruvate + D-glyceraldehyde 3-phosphate in the cytosol. KHG/KDPG aldolase, encoded by SF1860.

Genes: SF2853, SF3557, SF1860